Organism: Mus musculus
Category: Metabolic

Description
A triglyceride (TG, triacylglycerol, TAG, or triacylglyceride) is an ester derived from glycerol and three fatty acids. Triglycerides are the main constituents of body fat in humans and other animals, as well as vegetable fat. They are also present in the blood to enable the bidirectional transference of adipose fat and blood glucose from the liver, and are a major component of human skin oils (Wikipedia). De novo biosynthesis of triglycerides is also known as the phosphatidic acid pathway, and it is mainly associated with the liver and adipose tissue. All membrane-localized enzymes are coloured dark green in the image. First, dihydroxyacetone phosphate (or glycerone phosphate) from glycolysis is used by the cytosolic enzyme glycerol-3-phosphate dehydrogenase [NAD(+)] to synthesize sn-glycerol 3-phosphate. Second, the mitochondrial outer membrane enzyme glycerol-3-phosphate acyltransferase esterifies an acyl-group to the sn-1 position of sn-glycerol 3-phosphate to form 1-acyl-sn-glycerol 3-phosphate (lysophosphatidic acid or LPA). The next three steps are localized to the endoplasmic reticulum membrane. The enzyme 1-acyl-sn-glycerol-3-phosphate acyltransferase converts LPA into phosphatidic acid (1,2-diacyl-sn-glycerol 3-phosphate) by esterifying an acyl-group to the sn-2 position of the glycerol backbone. Next, magnesium-dependent phosphatidate phosphatase catalyzes the conversion of phosphatidic acid into diacylglycerol. Last, the enzyme diacylglycerol O-acyltransferase synthesizes triacylglycerol from diacylglycerol and a fatty acyl-CoA.

Reactions
1. NADH + Dihydroxyacetone phosphate + Hydrogen Ion => NAD + Glycerol 3-phosphate; catalysed by Glycerol-3-phosphate dehydrogenase [NAD(+)], cytoplasmic (Gpd1)
2. Palmityl-CoA + Glycerol 3-phosphate => Coenzyme A + LPA(16:0/0:0); catalysed by Glycerol-3-phosphate acyltransferase 1, mitochondrial (Gpam)
3. Transport: LPA(16:0/0:0) [Mitochondrial Outer Membrane] => LPA(16:0/0:0) [Endoplasmic Reticulum Membrane]
4. Docosanoyl-CoA + LPA(16:0/0:0) => Coenzyme A + PA(16:0/22:0); catalysed by 1-acyl-sn-glycerol-3-phosphate acyltransferase beta (Agpat2)
5. Water + PA(16:0/22:0) => DG(16:0/22:0/0:0) + Phosphate; catalysed by Phosphatidate phosphatase LPIN1 (Lpin1)
6. DG(16:0/22:0/0:0) + Docosanoyl-CoA => Coenzyme A + TG(16:0/22:0/22:0); catalysed by Diacylglycerol O-acyltransferase 1 (Dgat1)

Linked pathways
Glycolysis via Dihydroxyacetone phosphate

Proteins
Diacylglycerol O-acyltransferase 1 (Dgat1, Q9Z2A7); Glycerol-3-phosphate acyltransferase 1, mitochondrial (Gpam, Q61586); Phosphatidate phosphatase LPIN1 (Lpin1, Q91ZP3); 1-acyl-sn-glycerol-3-phosphate acyltransferase beta (Agpat2, Q8K3K7); Glycerol-3-phosphate dehydrogenase [NAD(+)], cytoplasmic (Gpd1, P13707)

Metabolites
Coenzyme A; DG(16:0/22:0/0:0); Dihydroxyacetone phosphate; Docosanoyl-CoA; Glycerol 3-phosphate; Hydrogen Ion; LPA(16:0/0:0); NAD; NADH; PA(16:0/22:0); Palmityl-CoA; Phosphate; TG(16:0/22:0/22:0); Water

Pathway: De Novo Triacylglycerol Biosynthesis TG(16:0/22:0/22:0) (SMP0065427, PW066437)